One subsystem of 1776045.0 (lanl/friendlyNets), a genome-scale metabolic model of Clostridium sp. C105KSO13: 10 reactions and 4 genes.
The model file names no subsystems; reactions are grouped by the subsystem or pathway that their identifiers have in BiGG, VMH, KEGG or MetaCyc, so a group may be only a fragment of its pathway.

1. biotin synthase, EC 2.8.1.6
   Dethiobiotin + 2 S-Adenosyl-L-methionine + L-Cysteine -> L-Alanine + 2 L-Methionine + BIOT + 2 5'-Deoxyadenosine  (cytosol)
   Genes: WP_242862823.1

2. rxn41452_c0, EC 2.1.1.197
   S-Adenosyl-L-methionine + Malonyl-acyl-carrierprotein- -> S-Adenosyl-homocysteine + Malonyl-acp-methyl-ester  (cytosol)

3. 3-oxo-glutaryl-[acp] methyl ester synthase
   Malonyl-acp-methyl-ester + Malonyl-acyl-carrierprotein- <-> CO2 + ACP + 3-Ketoglutaryl-ACP-methyl-ester  (cytosol)
   Genes: WP_089982946.1

4. 3-oxo-glutaryl-[acp] methyl ester reductase, EC 1.1.1.100
   3-Ketoglutaryl-ACP-methyl-ester + NADPH + H+ <-> 3-Hydroxyglutaryl-ACP-methyl-ester + NADP  (cytosol)
   Genes: WP_089982947.1

5. RXN-11477, EC 4.2.1.59
   3-Hydroxyglutaryl-ACP-methyl-ester -> Enoylglutaryl-ACP-methyl-esters + H2O  (cytosol)
   Genes: WP_089982944.1

6. RXN-11478, EC 1.3.1.10
   NADPH + H+ + Enoylglutaryl-ACP-methyl-esters -> Glutaryl-ACP-methyl-esters + NADP  (cytosol)

7. RXN-11479, EC 2.3.1.41
   Malonyl-acyl-carrierprotein- + Glutaryl-ACP-methyl-esters -> CO2 + ACP + 3-Ketopimeloyl-ACP-methyl-esters  (cytosol)

8. 3-oxo-pimeloyl-[acp] methyl ester reductase, EC 1.1.1.100
   3-Ketopimeloyl-ACP-methyl-esters + NADPH + H+ <-> NADP + 3-hydroxypimeloyl-ACP-methyl-esters  (cytosol)
   Genes: WP_089982947.1

9. RXN-11481, EC 4.2.1.59
   3-hydroxypimeloyl-ACP-methyl-esters -> Enoylpimeloyl-ACP-methyl-esters + H2O  (cytosol)
   Genes: WP_089982944.1

10. RXN-11482, EC 1.3.1.10
   NADPH + H+ + Enoylpimeloyl-ACP-methyl-esters -> NADP + O-[S-(6-methoxycarbonylhexanoyl)pantetheine-4'-phosphoryl]-L-serine(1-) residue  (cytosol)

Genes: WP_089982947.1, WP_089982944.1, WP_089982946.1, WP_242862823.1

Subsystem: biotin biosynthesis I